PWY-8189 in Serinicoccus marinus
Subsystem of Serinicoccus-marinus (paromita98/RECONSTRUCTION-OF-GENOME-SCALE-METABOLIC-MODEL), a genome-scale metabolic model of Serinicoccus marinus. It holds 4 reactions and 1 gene.

reaction | equation | compartment | EC | gene rule | PMID
rxn00191_c0: L-Alanine:2-oxoglutarate aminotransferase | 2-Oxoglutarate + L-Alanine ⇌ Pyruvate + L-Glutamate | cytosol | 2.6.1.2 | NZ_CP043808_1_2349174_2350388 | -
rxn05938_c0: pyruvate ferredoxin oxidoreductase | H+ + CO2 + Acetyl-CoA + 2 Reducedferredoxin ⇌ Pyruvate + CoA + 2 Oxidizedferredoxin | cytosol | 1.2.7.1, 1.2.7.2 | - | -
rxn10951_c0: PDH2 | 2 H+ + Pyruvate + CoA + FMN → CO2 + Acetyl-CoA + FMNH2 | cytosol | 1.2.7.1, 1.2.7.2 | - | -
rxn05940_c0: 2-oxobutanoate:ferredoxin 2-oxidoreductase (CoA-propionylating) | CoA + 2-Oxobutyrate + 2 Oxidizedferredoxin → H+ + CO2 + Propionyl-CoA + 2 Reducedferredoxin | cytosol | 1.2.7.1, 1.2.7.2 | - | -